Cardiolipin Biosynthesis CL(a-13:0/i-17:0/18:2(9Z,11Z)/i-14:0) (SMP0046876, PW047782)

Organism: Homo sapiens
Category: Disease

Description
Cardiolipin (CL) is an important component of the inner mitochondrial membrane where it constitutes about 20% of the total lipid composition. It is essential for the optimal function of numerous enzymes that are involved in mitochondrial energy metabolism. (Wikipedia) Cardiolipin biosynthesis occurs mainly in the mitochondria, but there also exists an alternative synthesis route for CDP-diacylglycerol that takes place in the endoplasmic reticulum. This second route may supplement this pathway. All membrane-localized enzymes are coloured dark green in the image. First, dihydroxyacetone phosphate (or glycerone phosphate) from glycolysis is used by the cytosolic enzyme glycerol-3-phosphate dehydrogenase [NAD(+)] to synthesize sn-glycerol 3-phosphate. Second, the mitochondrial outer membrane enzyme glycerol-3-phosphate acyltransferase esterifies an acyl-group to the sn-1 position of sn-glycerol 3-phosphate to form 1-acyl-sn-glycerol 3-phosphate (lysophosphatidic acid or LPA). Third, the enzyme 1-acyl-sn-glycerol-3-phosphate acyltransferase converts LPA into phosphatidic acid (PA or 1,2-diacyl-sn-glycerol 3-phosphate) by esterifying an acyl-group to the sn-2 position of the glycerol backbone. PA is then transferred to the inner mitochondrial membrane to continue cardiolipin synthesis. Fourth, magnesium-dependent phosphatidate cytidylyltransferase catalyzes the conversion of PA into CDP-diacylglycerol. Fifth, CDP-diacylglycerol--glycerol-3-phosphate 3-phosphatidyltransferase synthesizes phosphatidylglycerophosphate (PGP). Sixth, phosphatidylglycerophosphatase and protein-tyrosine phosphatase dephosphorylates PGP to form phosphatidylglycerol (PG). Last, cardiolipin synthase catalyzes the synthesis of cardiolipin by transferring a phosphatidyl group from a second CDP-diacylglycerol to PG. It requires a divalent metal cation cofactor. Newly synthesized cardiolipins undergo remodeling, a process carried out by the enzyme tafazzin. A mutated tafazzin gene disrupts this post-synthetic remodeling and causes Barth syndrome (BTHS), an X-linked human disease (PMID: 16973164). BTHS patients seem to lack acyl specificity and consequently, many potential cardiolipin species can exist (PMID: 16226238).

Steps
1. NADH + Dihydroxyacetone phosphate + Hydrogen Ion => NAD + Glycerol 3-phosphate; catalyst: Glycerol-3-phosphate dehydrogenase [NAD(+)], cytoplasmic (GPD1)
2. Anteisotridecanoyl-CoA + Glycerol 3-phosphate => Coenzyme A + LPA(a-13:0/0:0); catalyst: Glycerol-3-phosphate acyltransferase 1, mitochondrial (GPAM)
3. Isoheptadecanoyl-CoA + LPA(a-13:0/0:0) => Coenzyme A + PA(a-13:0/i-17:0); catalyst: 1-acyl-sn-glycerol-3-phosphate acyltransferase epsilon (AGPAT5)
4. Cytidine triphosphate + PA(a-13:0/i-17:0) => CDP-DG(a-13:0/i-17:0) + Pyrophosphate; catalyst: Phosphatidate cytidylyltransferase 2 (CDS2); EC 2.7.7.41
5. CDP-DG(a-13:0/i-17:0) + Glycerol 3-phosphate => Cytidine monophosphate + PGP(a-13:0/i-17:0); catalyst: CDP-diacylglycerol--glycerol-3-phosphate 3-phosphatidyltransferase, mitochondrial (PGS1); EC 2.7.8.5
6. Water + PGP(a-13:0/i-17:0) => Phosphate + PG(a-13:0/i-17:0); catalyst: Phosphatidylglycerophosphatase and protein-tyrosine phosphatase 1 (PTPMT1)
7. CDP-DG(18:2(9Z,11Z)/i-14:0) + PG(a-13:0/i-17:0) => Cytidine monophosphate + CL(a-13:0/i-17:0/18:2(9Z,11Z)/i-14:0); catalyst: Cardiolipin synthase (CRLS1)

Linked pathways
Glycolysis via Dihydroxyacetone phosphate

Proteins
Phosphatidate cytidylyltransferase 2 (CDS2, O95674); Cardiolipin synthase (CRLS1, Q9UJA2); CDP-diacylglycerol--glycerol-3-phosphate 3-phosphatidyltransferase, mitochondrial (PGS1, Q32NB8); Glycerol-3-phosphate acyltransferase 1, mitochondrial (GPAM, Q9HCL2); Glycerol-3-phosphate dehydrogenase [NAD(+)], cytoplasmic (GPD1, P21695); Phosphatidylglycerophosphatase and protein-tyrosine phosphatase 1 (PTPMT1, Q8WUK0); 1-acyl-sn-glycerol-3-phosphate acyltransferase epsilon (AGPAT5, Q9NUQ2)

Metabolites
Anteisotridecanoyl-CoA; CDP-DG(18:2(9Z,11Z)/i-14:0); CDP-DG(a-13:0/i-17:0); CL(a-13:0/i-17:0/18:2(9Z,11Z)/i-14:0); Coenzyme A; Cytidine monophosphate; Cytidine triphosphate; Dihydroxyacetone phosphate; Glycerol 3-phosphate; Hydrogen Ion; Isoheptadecanoyl-CoA; LPA(a-13:0/0:0); NAD; NADH; PA(a-13:0/i-17:0); PG(a-13:0/i-17:0); PGP(a-13:0/i-17:0); Phosphate; Pyrophosphate; Water

References
PMID 16678169, PMID 21173190, PMID 22409430, PMID 18238778, PMID 16460752, PMID 24549054, PMID 7772607, PMID 14702039, PMID 17974005